1852362.3 (emmamglass/ProbioticsAndWomensHealth): Limonene and pinene degradation
Organism: Bacteroides ihuae
5 reactions and 2 genes.
The model file names no subsystems; reactions are grouped by the subsystem or pathway that their identifiers have in BiGG, VMH, KEGG or MetaCyc, so a group may be only a fragment of its pathway.
Gene identifiers with a prefix, such as cmb:CSW64_14700, appear to be sequence matches in KEGG and can belong to other species.

- (+)-Limonene + NADPH + O2 + H+ → Limonene oxide + H2O + NADP in the cytosol. limonene,NADPH:oxygen oxidoreductase (EC 1.14.13.107), encoded by cmb:CSW64_14700.
- Limonene + NADH + O2 + H+ → (4S)-Limonene-1,2-epoxide + H2O + NAD in the cytosol. (S)-limonene,NADH:oxygen oxidoreductase (EC 1.14.13.107), encoded by cmb:CSW64_14700.
- NADH + O2 + H+ + (+)-Limonene → H2O + NAD + Limonene oxide in the cytosol. Limonene 1,2-Monooxygenase (EC 1.14.13.107), encoded by cmb:CSW64_14700.
- NADPH + O2 + H+ + Limonene → H2O + NADP + (4S)-Limonene-1,2-epoxide in the cytosol. (S)-limonene,NADPH:oxygen oxidoreductase (EC 1.14.13.107), encoded by cmb:CSW64_14700.
- Perillyl alcohol + NAD ⇌ Perillaldehyde + NADH + H+ in the cytosol. Perillyl-alcohol:NAD+ oxidoreductase (EC 1.1.1.144), encoded by ag:AAC25032.